# Carbapenem biosynthesis - Aliarcobacter butzleri 7h1h
KEGG pathway abl00332
Organism: Aliarcobacter butzleri 7h1h (Prokaryotes > Bacteria > Campylobacterota > Aliarcobacter)
Projected from a reference pathway through KEGG orthologs, so not all of it need apply to this organism.
Class: Metabolism > Biosynthesis of other secondary metabolites

Reactions:
L-Glutamate => L-Glutamyl 5-phosphate. ATP + L-Glutamate <=> ADP + L-Glutamyl 5-phosphate (R00239, EC 2.7.2.11). Catalysed by glutamate 5-kinase: proB (A7H1H_1610).
L-Glutamyl 5-phosphate => L-Glutamate 5-semialdehyde. L-Glutamate 5-semialdehyde + Orthophosphate + NADP+ <=> L-Glutamyl 5-phosphate + NADPH + H+ (R03313, EC 1.2.1.41). Catalysed by glutamate-5-semialdehyde dehydrogenase: proA (A7H1H_1692).
